EMBL GEMs Helicobacter hepaticus ATCC 51449: genome-scale metabolic model of Helicobacter hepaticus ATCC 51449
Built automatically with CarveMe from the RefSeq genome (Machado et al. 2018, PMID 30192979).

The model has 1345 reactions, 1072 metabolites and 468 genes. Metabolites by compartment: cytosol 680, periplasm 232, extracellular space 160.
The model file names no subsystems; reactions are grouped by the subsystem or pathway that their identifiers have in BiGG, VMH, KEGG or MetaCyc, so a group may be only a fragment of its pathway.

Subsystems (reactions, genes):
- Exchange and demand reactions: 164, 0
- Transport, Outer Membrane Porin: 135, 3
- Glycerophospholipid metabolism: 129, 8
- Transport, Inner Membrane: 122, 22
- Cofactor and Prosthetic Group Biosynthesis: 100, 68
- Cell Envelope Biosynthesis: 84, 25
- Nucleotide Salvage Pathway: 42, 21
- Membrane Lipid Metabolism: 40, 12
- Transport: 38, 23
- Lipopolysaccharide Biosynthesis / Recycling: 38, 13
- Alternate Carbon Metabolism: 24, 13
- Arginine and proline metabolism: 24, 20
- Transport, extracellular: 24, 13
- Tyrosine, Tryptophan, and Phenylalanine Metabolism: 20, 20
- Inorganic Ion Transport and Metabolism: 20, 7
- Purine and Pyrimidine Biosynthesis: 19, 17
- Methionine Metabolism: 18, 11
- Valine, leucine, and isoleucine metabolism: 15, 10
- Threonine and Lysine Metabolism: 13, 16
- Murein Recycling: 12, 11
- Oxidative Phosphorylation: 12, 10
- Reactions with no subsystem: 11, 4
- Murein Biosynthesis: 10, 6
- Cysteine Metabolism: 10, 12
- Glycolysis / Gluconeogenesis: 10, 11
- Vitamins and Cofactor Biosynthesis: 9, 6
- Histidine metabolism: 9, 9
- Transport, Outer Membrane: 8, 2
- Alanine and Aspartate Metabolism: 8, 6
- Amino acids and related molecules: 8, 7
- Glycine and Serine Metabolism: 8, 9
- Folate Metabolism: 8, 5
- Pyruvate metabolism: 7, 4
- Citric Acid Cycle: 7, 7
- 4 hydroxyphenylacetate catabolism: 6, 1
- Nitrogen metabolism: 6, 7
- Respiratory chain: 6, 24
- Aromatic Compound degradation: 6, 0
- Glycerolipid Synthesis: 5, 4
- Phosphate and sulfur: 5, 1
- Glutamate metabolism: 5, 4
- Anaplerotic Reactions: 5, 4
- Pentose phosphate pathway: 5, 4
- PHAs Metabolism: 4, 0
- Lipids: 4, 1
- Carbohydrates and related molecules: 4, 2
- Amino Acid Metabolism: 4, 4
- Fatty Acid Degradation: 3, 2
- Riboflavin metabolism: 3, 3
- Lysine biosynthesis: 3, 2
- Membrane bioenergetics: 3, 1
- Fatty Acid Metabolism: 3, 0
- Folate biosynthesis: 3, 2
- Fatty acid activation: 3, 2
- TCA cycle: 3, 8
- Tyrosine metabolism: 2, 1
- Nucleotides: 2, 0
- Methylglyoxal Metabolism: 2, 1
- Fatty acid synthesis: 2, 4
- Glyoxylate and dicarboxylate metabolism: 2, 1
- Biomass and maintenance functions: 2, 2
- Sulfur metabolism: 2, 0
- Aminosugars metabolism: 1, 0
- Propanoate metabolism: 1, 1
- Pyruvate Met: 1, 1
- Thiamine metabolism: 1, 1
- IMP Biosynthesis: 1, 1
- Ubiquinone Biosynthesis: 1, 0
- Phenylalanine, tyrosine and tryptophan biosynthesis: 1, 2
- Urea cycle/amino group metabolism: 1, 1
- ROS Detoxification: 1, 1
- Alternate Carbon and Nitrogen source, Amines and Polyamines Metabolism: 1, 1
- Nucleotide Metabolism: 1, 1
- Putative Transporters: 1, 1
- Pyrimidine metabolism: 1, 1
- UTP/CTP de novo Synthesis: 1, 1
- Fructose and mannose metabolism: 1, 1
- Wood Ljungadhl Pathway: 1, 1
- Galactose metabolism: 1, 0
- Butanoate metabolism: 1, 1
- Energy Metabolism: 1, 0
- Central Metabolism: 1, 1
- Polyprenyl Metabolism: 1, 1
- Inositol phosphate metabolism: 1, 0
- Nitrite metabolism: 1, 1
- Aromatic Acid Breakdown: 1, 1
- Glycolysis: 1, 4
- Respiration: 1, 1
- Redox Metabolism: 1, 0
- Nucleotides and nucleic acids: 1, 3
- Cofactor Metabolism: 1, 0
- Oxidoreduction of electron transfer metabolites: 1, 0
- SUCC transport: 1, 1
- FUM transport: 1, 2
- Glycine, serine, alanine, and threonine metabolism: 1, 0
- Nucleotide interconversion: 1, 1
- Aminosugar metabolism: 1, 1
- UREA CYCLE: 1, 6

Biomass reaction Biomass reaction: 0.000215957 10-Formyltetrahydrofolate + 0.497466 L-Alanine + 0.000215957 S-Adenosyl-L-methionine + 0.286451 L-Arginine + 0.233442 L-Asparagine + 0.233442 L-Aspartate + 52.4155 ATP + 0.00504062 Calcium + 0.00504062 Chloride + 0.000557809 Coenzyme A + 9.68419e-05 Co2+ + 0.129292 CTP + 0.000686609 Cu2+ + 0.0886878 L-Cysteine + 0.0253397 DATP + 0.0261638 DCTP + 0.0261638 DGTP + 0.0253397 DTTP + 0.000215957 Flavin adenine dinucleotide oxidized + 0.00650293 Fe2+ + 0.00756142 Fe3+ + 0.254849 L-Glutamine + 0.254849 L-Glutamate + 0.59329 Glycine + 0.208303 GTP + 47.0666 H2O + 0.0917461 L-Histidine + 0.281354 L-Isoleucine + 0.189029 Potassium + 0.436303 L-Leucine + 0.332324 L-Lysine + 0.148832 L-Methionine + 0.00840103 Magnesium + 0.000215957 5,10-Methylenetetrahydrofolate + 0.000669178 Mn2+ + 9.68419e-05 Menaquinol 8 + 0.00177318 Nicotinamide adenine dinucleotide + 0.000432883 Nicotinamide adenine dinucleotide phosphate + 0.179414 L-Phenylalanine + 0.214074 L-Proline + 0.000215957 Pyridoxal 5'-phosphate + 0.000215957 Riboflavin + 0.208977 L-Serine + 0.004201 Sulfate + 0.000215957 5,6,7,8-Tetrahydrofolate + 0.000215957 Thiamine diphosphate + 0.245675 L-Threonine + 0.0550478 L-Tryptophan + 0.133541 L-Tyrosine + 0.0968419 Undecaprenyl-diphospho-N-acetylmuramoyl-(N-acetylglucosamine)-L-ala-D-glu-meso-2,6-diaminopimeloyl-D-ala-D-ala + 0.139553 UTP + 0.409798 L-Valine + 0.000330231 Zinc => 52.2462 ADP + 52.2462 H+ + 52.242 Phosphate + 0.749462 Diphosphate